One subsystem of Path2Models BMID000000140328, a genome-scale metabolic model of Tropheryma whipplei (strain Twist): 2 reactions and 1 gene.
The model assigns no subsystems; reactions are grouped by the KEGG pathway of their KEGG reaction, so a group may be only a fragment of its pathway. Arrows are two-way because the pipeline did not curate directions.

1. retinol:NAD+ oxidoreductase, EC 1.1.1.1, 1.1.1.105
   H(+) + NADH(2-) + retinal <-> all-trans-retinol + NAD(+)  (intracellular)
   Genes: TWT326

2. retinol: NADP+ oxidoreductase, EC 1.1.1.-, 1.1.1.105, 1.1.1.300
   H(+) + retinal + NADPH <-> all-trans-retinol + NADP(+)  (intracellular)
   Genes: TWT326

Subsystem: Retinol metabolism